Cardiolipin Biosynthesis CL(22:5(4Z,7Z,10Z,13Z,16Z)/14:0/18:1(9Z)/16:1(9Z)) (SMP0229602)

Organism: Homo sapiens
Category: Metabolite Pathway / Metabolic

Description:
Cardiolipin (CL) is an important component of the inner mitochondrial membrane where it constitutes about 20% of the total lipid composition. It is essential for the optimal function of numerous enzymes that are involved in mitochondrial energy metabolism (Wikipedia). Cardiolipin biosynthesis occurs mainly in the mitochondria, but there also exists an alternative synthesis route for CDP-diacylglycerol that takes place in the endoplasmic reticulum. This second route may supplement this pathway. All membrane-localized enzymes are coloured dark green in the image. First, dihydroxyacetone phosphate (or glycerone phosphate) from glycolysis is used by the cytosolic enzyme glycerol-3-phosphate dehydrogenase [NAD(+)] to synthesize sn-glycerol 3-phosphate. Second, the mitochondrial outer membrane enzyme glycerol-3-phosphate acyltransferase esterifies an acyl-group to the sn-1 position of sn-glycerol 3-phosphate to form 1-acyl-sn-glycerol 3-phosphate (lysophosphatidic acid or LPA). Third, the enzyme 1-acyl-sn-glycerol-3-phosphate acyltransferase converts LPA into phosphatidic acid (PA or 1,2-diacyl-sn-glycerol 3-phosphate) by esterifying an acyl-group to the sn-2 position of the glycerol backbone. PA is then transferred to the inner mitochondrial membrane to continue cardiolipin synthesis. Fourth, magnesium-dependent phosphatidate cytidylyltransferase catalyzes the conversion of PA into CDP-diacylglycerol. Fifth, CDP-diacylglycerol--glycerol-3-phosphate 3-phosphatidyltransferase synthesizes phosphatidylglycerophosphate (PGP). Sixth, phosphatidylglycerophosphatase and protein-tyrosine phosphatase dephosphorylates PGP to form phosphatidylglycerol (PG). Last, cardiolipin synthase catalyzes the synthesis of cardiolipin by transferring a phosphatidyl group from a second CDP-diacylglycerol to PG. It requires a divalent metal cation cofactor.

Reactions among these elements:
1. Dihydroxyacetone phosphate + NADH => Glycerol 3-phosphate + NAD; catalyst: Glycerol-3-phosphate dehydrogenase [NAD(+)], cytoplasmic (GPD1)
2. Osbondoyl-CoA + Glycerol 3-phosphate => Coenzyme A + LysoPA(22:5(4Z,7Z,10Z,13Z,16Z)/0:0); catalyst: Glycerol-3-phosphate acyltransferase (GPAM)

Proteins:
Glycerol-3-phosphate dehydrogenase [NAD(+)], cytoplasmic (GPD1, P21695); 1-Acyl-sn-glycerol-3-phosphate acyltransferase epsilon (AGPAT5, Q9NUQ2); Phosphatidate cytidylyltransferase 2 (CDS2, O95674); CDP-diacylglycerol--glycerol-3-phosphate 3-phosphatidyltransferase, mitochondrial (PGS1, Q32NB8); Phosphatidylglycerophosphatase and protein-tyrosine phosphatase 1 (PTPMT1, Q8WUK0); Cardiolipin synthase (CRLS1, Q9UJA2); Glycerol-3-phosphate acyltransferase

Genes in the diagram:
GPAM

Metabolites:
CDP-DG(18:1(9Z)/16:1(9Z)); Coenzyme A; Cytidine monophosphate; Cytidine triphosphate; Dihydroxyacetone phosphate; Glycerol 3-phosphate; Hydrogen Ion; LysoPA(22:5(4Z,7Z,10Z,13Z,16Z)/0:0); NAD; NADH; Osbondoyl-CoA; PA(22:5(4Z,7Z,10Z,13Z,16Z)/14:0); PG(16:0/16:0); Phosphate; Pyrophosphate; Tetradecanoyl-CoA ; Water

References:
PMID 16678169, PMID 21173190, PMID 22409430, PMID 16460752, PMID 24549054, PMID 7772607, PMID 14702039, PMID 17974005